Path2Models BMID000000140205: Dioxin degradation
Organism: Shewanella sediminis (strain HAW-EB3)
2 reactions and 4 genes.
The model assigns no subsystems; reactions are grouped by the KEGG pathway of their KEGG reaction, so a group may be only a fragment of its pathway. Arrows are two-way because the pipeline did not curate directions.

reaction | equation | compartment | EC | gene rule | PMID
MNXR353_i: acetaldehyde:NAD+ oxidoreductase (CoA-acetylating) | H(+) + NADH(2-) + acetyl-CoA(4-) ⇌ CoA + acetaldehyde + NAD(+) | intracellular | 1.2.1.10 | Ssed_2349 or MetaCyc_GH7Q_272_MONOMER or MetaCyc_GH7Q_1070_MONOMER or MetaCyc_GH7Q_1807_MONOMER | -
MNXR59375_i: 4-Oxalocrotonate carboxy-lyase | H(+) + (3E)-2-oxohex-3-enedioate ⇌ CO(2) + 2-Hydroxy-2,4-pentadienoate | intracellular | 4.1.1.77 | - | -